Reactions with no subsystem in Clostridium thermopalmarium (part 1 of 2)
Subsystem of 179628.0 (lanl/friendlyNets), a genome-scale metabolic model of Clostridium thermopalmarium. It holds 200 reactions and 169 genes.

1. DNA replication
   -> DNA replication  (cytosol)
   Genes: (WP_061857464.1 and WP_061859099.1 and (WP_061857287.1 or WP_061859111.1 or WP_061857098.1) and WP_061858806.1 and WP_061858591.1 and WP_061857403.1 and WP_061859094.1 and WP_061858493.1 and WP_061857505.1 and WP_061858654.1 and WP_061859093.1 and WP_061857402.1 and WP_061859098.1 and WP_061857477.1 and WP_061857817.1 and WP_061859168.1) or WP_061858682.1 or WP_061857625.1

2. biomass
   0.00309563 glycerol teichoic acid (n=45), linked, unsubstituted + 0.0251172 Phosphatidylglycerol dioctadecanoyl + 0.00309563 Stearoyllipoteichoic acid (n=24), linked, glucose substituted + 0.00719528 Heme + 0.0251172 Stearoylcardiolipin (B. subtilis) + 0.00309563 glycerol teichoic acid (n=45), linked, D-ala substituted + 0.00309563 tcam + 0.00719528 Ca2+ + 0.00309563 Stearoyllipoteichoic acid (n=24), linked, D-alanine substituted + 0.00719528 Cl- + 0.00309563 glycerol teichoic acid (n=45), linked, glucose substituted + 0.0116907 dGTP + 0.00719528 S-Adenosyl-L-methionine + 0.409331 Glycine + 0.176189 L-Phenylalanine + RNA transcription + Protein biosynthesis + 0.00719528 Siroheme + 0.161028 L-Proline + 0.00719528 Calomide + 0.00719528 Mn2+ + 0.00719528 Tetrahydrofolate + 0.00719528 FAD + 0.0544956 L-Tryptophan + 0.0151845 TTP + 0.0424026 GTP + 0.11104 L-Tyrosine + 0.186842 L-Threonine + 0.00309563 Stearoyllipoteichoic acid (n=24), linked, unsubstituted + 0.267561 L-Alanine + 0.00719528 Sulfate + 0.0261242 CTP + 0.261005 L-Glutamine + 0.0251172 phosphatidylethanolamine dioctadecanoyl + 41.2914 ATP + 0.00719528 NADP + 0.056954 L-Cysteine + 0.00719528 Fe2+ + 0.00719528 BIOT + 0.193398 L-Arginine + 0.00719528 Putrescine + 0.34746 L-Leucine + 0.00719528 UDP-N-acetylglucosamine + 0.00719528 CoA + 0.00719528 ACP + 0.00719528 Spermidine + 0.00309563 Stearoyllipoteichoic acid (n=24), linked, N-acetyl-D-glucosamine + 0.148326 L-Aspartate + 0.00719528 TPP + 0.00719528 Mg + 0.00309563 Bactoprenyl diphosphate + 0.00719528 NAD + DNA replication + 0.261005 L-Glutamate + 0.00309563 Peptidoglycan polymer (n subunits) + 0.0151845 dATP + 0.00719528 FMN + 0.00719528 K+ + 0.216753 L-Serine + 0.00719528 GSH + 0.00719528 Zn2+ + 0.00719528 Menaquinone 8 + 0.307716 L-Valine + 0.148326 L-Asparagine + 41.257 H+ + 0.0819482 L-Histidine + 0.113498 L-Methionine + 0.0116907 dCTP + 0.00719528 Riboflavin + 0.270429 L-Isoleucine + 0.0282247 UTP + 0.00719528 5-Methyltetrahydrofolate + 0.00719528 fe3 + 0.323695 L-Lysine + 0.00719528 10-Formyltetrahydrofolate + 0.00719528 Ubiquinone-8 + 0.00719528 Co2+ + 0.00719528 Cu2+ + 0.00719528 Pyridoxal phosphate + 0.00719528 2-Demethylmenaquinone 8 -> Biomass + 0.00719528 Cobinamide + 41.2498 Phosphate + 0.00719528 apo-ACP + 0.00719528 Dimethylbenzimidazole + 41.257 ADP + 0.0123825 Peptidoglycan polymer (n-1 subunits) + 45.354 H2O + 0.184897 PPi  (cytosol)

3. Peptidoglycan subunit synthesis
   Peptidoglycan polymer (n-1 subunits) + Undecaprenyl-diphospho-N-acetylmuramoyl--N-acetylglucosamine-L-ala-D-glu-meso-2-6-diaminopimeloyl-D-ala-D-ala <-> Bactoprenyl diphosphate + Peptidoglycan polymer (n subunits)  (cytosol)
   Genes: WP_061857024.1

4. Teichoic acid (glucose substituted) export, EC 3.6.3.40
   Prenol-45n teichoic acid-glucose substituted + Peptidoglycan polymer (n-1 subunits) -> H+ + Undecaprenylphosphate + glycerol teichoic acid (n=45), linked, glucose substituted  (cytosol)

5. Teichoic acid (unsubstituted) export, EC 3.6.3.40
   Prenol-45n teichoic acid + Peptidoglycan polymer (n-1 subunits) -> H+ + Undecaprenylphosphate + glycerol teichoic acid (n=45), linked, unsubstituted  (cytosol)

6. Teichoic acid (D-alanine substituted) export, EC 3.6.3.40
   Prenol-45n teichoic acid-alanine substituted + Peptidoglycan polymer (n-1 subunits) -> H+ + Undecaprenylphosphate + glycerol teichoic acid (n=45), linked, D-ala substituted  (cytosol)

7. aminopeptidase, EC 3.4.13.18
   gly-asp-L + H2O <-> Glycine + L-Aspartate  (cytosol)
   Genes: WP_061858415.1 or WP_061858290.1

8. Gly-Phe aminopeptidase, EC 3.4.11.2
   Gly-Phe + H2O <-> L-Phenylalanine + Glycine  (cytosol)
   Genes: WP_061858415.1 or WP_061858290.1

9. aminopeptidase, EC 3.4.13.18
   L-alanylglycine + H2O <-> L-Alanine + Glycine  (cytosol)
   Genes: WP_061858415.1 or WP_061858290.1

10. Gly-Try aminopeptidase, EC 3.4.11.2
   Gly-Tyr + H2O <-> L-Tyrosine + Glycine  (cytosol)
   Genes: WP_061858415.1 or WP_061858290.1

11. aminopeptidase, EC 3.4.13.18
   Gly-Gln + H2O <-> Glycine + L-Glutamine  (cytosol)
   Genes: WP_061858415.1 or WP_061858290.1

12. Gly-Cys aminopeptidase, EC 3.4.11.2
   Gly-Cys + H2O <-> Glycine + L-Cysteine  (cytosol)
   Genes: WP_061858415.1 or WP_061858290.1

13. methionyl aminopeptidase
   gly-glu-L + H2O <-> L-Glutamate + Glycine  (cytosol)
   Genes: WP_061858415.1 or WP_061858290.1

14. 10-Formyltetrahydrofolate:L-glutamate ligase (ADP-forming), EC 6.3.2.12, 6.3.2.17
   10-Formyltetrahydrofolate + ATP + L-Glutamate -> 10-Formyl-THF-L-glutamate + ADP + Phosphate + H+  (cytosol)
   Genes: WP_061857104.1 and WP_061857104.1

15. methionyl aminopeptidase
   ala-L-glu-L + H2O <-> L-Glutamate + L-Alanine  (cytosol)
   Genes: WP_061858415.1 or WP_061858290.1

16. methionyl aminopeptidase
   ala-L-Thr-L + H2O <-> L-Threonine + L-Alanine  (cytosol)
   Genes: WP_061858415.1 or WP_061858290.1

17. aminopeptidase, EC 3.4.13.18
   Ala-Gln + H2O <-> L-Alanine + L-Glutamine  (cytosol)
   Genes: WP_061858415.1 or WP_061858290.1

18. aminopeptidase, EC 3.4.13.18
   ala-L-asp-L + H2O <-> L-Alanine + L-Aspartate  (cytosol)
   Genes: WP_061858415.1 or WP_061858290.1

19. aminopeptidase, EC 3.4.13.18
   Ala-His + H2O <-> L-Alanine + L-Histidine  (cytosol)
   Genes: WP_061858415.1 or WP_061858290.1

20. methionyl aminopeptidase
   met-L-ala-L + H2O + H+ <-> L-Alanine + L-Methionine  (cytosol)
   Genes: WP_061858415.1 or WP_061858290.1

21. L-methionine:thioredoxin-disulfide S-oxidoreductase [L-methionine (R)-S-oxide-forming], EC 1.8.4.14
   H2O + L-Methionine + trdox <-> L-Methionine (R)-S-oxide + trdrd  (cytosol)
   Genes: WP_061858702.1

22. O3-acetyl-L-serine:thiosulfate 2-amino-2-carboxyethyltransferase (reducing, L-cysteine-forming), EC 2.5.1.47, 2.5.1.49
   H2S2O3 + O-Acetyl-L-serine + trdrd -> Acetate + Sulfite + H+ + L-Cysteine + trdox  (cytosol)
   Genes: WP_061858040.1

23. aminopeptidase, EC 3.4.13.18
   Gly-Met + H2O <-> Glycine + L-Methionine  (cytosol)
   Genes: WP_061858415.1 or WP_061858290.1

24. Gly-Leu aminopeptidase, EC 3.4.11.2
   Gly-Leu + H2O <-> Glycine + L-Leucine  (cytosol)
   Genes: WP_061858415.1 or WP_061858290.1

25. methionyl aminopeptidase
   gly-asn-L + H2O <-> Glycine + L-Asparagine  (cytosol)
   Genes: WP_061858415.1 or WP_061858290.1

26. anteisopentadecanoyl-UDP-glucosyltransferase (monoglucosyl)
   1,2-Dianteisopentadecanoyl-sn-glycerol + UDP-glucose <-> UDP + Monoglucosyl-1,2 dianteisopentadecanoylglycerol  (cytosol)
   Genes: WP_061858026.1

27. anteisopentadecanoyl-UDP-glucosyltransferase (diglucosyl)
   UDP-glucose + Monoglucosyl-1,2 dianteisopentadecanoylglycerol <-> Diglucosyl-1,2 dianteisopentadecanoylglycerol + UDP  (cytosol)
   Genes: WP_061858026.1

28. 1-tetradecanoyl-sn-glycerol 3-phosphate O-acyltransferase (n-C14:0), EC 2.3.1.51
   Myristoyl-ACP + 1-tetradecanoyl-sn-glycerol 3-phosphate + H+ -> ACP + 1,2-ditetradecanoyl-sn-glycerol 3-phosphate  (cytosol)
   Genes: WP_061858092.1 or WP_061858602.1

29. acyl-[acyl-carrier-protein] synthetase  (n-C16:1), EC 6.2.1.20
   hexadecenoate + ATP + ACP -> Hexadecenoyl-ACP + PPi + AMP + 2 H+  (cytosol)
   Genes: WP_061857481.1 or WP_061858586.1

30. laurate-[acyl-carrier-protein] ligase, EC 6.2.1.20
   ddca + ATP + ACP -> PPi + AMP + H+ + Dodecanoyl-ACP  (cytosol)
   Genes: WP_061857481.1 or WP_061858586.1

31. glycerol-3-phosphate acyltransferase (C12:0), EC 2.3.1.15
   Glycerol-3-phosphate + Dodecanoyl-ACP -> 1-dodecanoyl-sn-glycerol 3-phosphate + ACP  (cytosol)
   Genes: WP_061857481.1 or WP_061858586.1

32. acyl-[acyl-carrier-protein] synthetase  (n-C14:1), EC 6.2.1.20
   tetradecenoate + ATP + ACP -> PPi + AMP + 2 H+ + Tetradecenoyl-ACP  (cytosol)
   Genes: WP_061857481.1 or WP_061858586.1

33. glycerol-3-phosphate acyltransferase (C14:1), EC 2.3.1.15
   Tetradecenoyl-ACP + 2 H+ + Glycerol-3-phosphate -> 1-tetradec-7-enoyl-sn-glycerol 3-phosphate + ACP  (cytosol)
   Genes: WP_061857481.1 or WP_061858586.1

34. CDP-diacylglycerol synthetase (n-C14:0), EC 2.7.7.41
   CTP + 1,2-ditetradecanoyl-sn-glycerol 3-phosphate -> PPi + H+ + CDP-1,2-ditetradecanoylglycerol  (cytosol)
   Genes: WP_061857457.1

35. Phosphatidylserine syntase (n-C14:0), EC 2.7.8.8
   CDP-1,2-ditetradecanoylglycerol + L-Serine -> phosphatidylserine ditetradecanoyl + CMP + 2 H+  (cytosol)
   Genes: WP_061858202.1

36. Phosphatidylserine decarboxylase (n-C14:0), EC 4.1.1.65
   2 H+ + phosphatidylserine ditetradecanoyl -> phosphatidylethanolamine ditetradecanoyl + CO2  (cytosol)
   Genes: WP_061859179.1

37. Phosphatidylglycerol synthase (n-C14:0), EC 2.7.8.5
   Glycerol-3-phosphate + CDP-1,2-ditetradecanoylglycerol <-> Phosphatidylglycerophosphate ditetradecanoyl + CMP  (cytosol)
   Genes: WP_061857438.1

38. 12-methyl-3-hydroxy-tetra-decanoyl-ACP hydro-lyase, EC 4.2.1.0
   12-methyl-3-hydroxy-tetra-decanoyl-ACP <-> 12-methyl-trans-tetra-dec-2-enoyl-ACP + H2O  (cytosol)
   Genes: WP_061858580.1

39. Lactose galactohydrolase, EC 3.2.1.108, 3.2.1.23
   LACT + H2O <-> D-Glucose + Galactose  (cytosol)
   Genes: WP_061859053.1

40. D-glucose aldose-ketose-isomerase, EC 5.3.1.5
   D-Glucose <-> D-Fructose  (cytosol)
   Genes: WP_061858924.1

41. diacylglycerol kinase (n-C14:1), EC 2.7.1.107
   1,2-Diacyl-sn-glycerol ditetradec-7-enoyl + ATP -> 1,2-ditetradec-7-enoyl-sn-glycerol 3-phosphate + ADP  (cytosol)
   Genes: WP_242862642.1

42. CDP-diacylglycerol synthetase (n-C14:1), EC 2.7.7.41
   CTP + 1,2-ditetradec-7-enoyl-sn-glycerol 3-phosphate -> CDP-1,2-ditetradec-7-enoylglycerol + PPi + H+  (cytosol)
   Genes: WP_061857457.1

43. Phosphatidylglycerol synthase (n-C14:1), EC 2.7.8.5
   Glycerol-3-phosphate + CDP-1,2-ditetradec-7-enoylglycerol <-> Phosphatidylglycerophosphate ditetradec-7-enoyl + CMP  (cytosol)
   Genes: WP_061857438.1

44. Phosphatidylserine syntase (n-C14:1), EC 2.7.8.8
   L-Serine + CDP-1,2-ditetradec-7-enoylglycerol -> CMP + 2 H+ + phosphatidylserine ditetradec-7-enoyl  (cytosol)
   Genes: WP_061858202.1

45. Phosphatidylserine decarboxylase (n-C14:1), EC 4.1.1.65
   phosphatidylserine ditetradec-7-enoyl + 2 H+ -> phosphatidylethanolamine ditetradec-7-enoyl + CO2  (cytosol)
   Genes: WP_061859179.1

46. anteisoheptadecanoyl-Diacylglycerol kinase, EC 2.7.1.107
   1,2-Dianteisoheptadecanoyl-sn-glycerol + ATP <-> 1,2-dianteisoheptadecanoyl-sn-glycerol 3-phosphate + ADP  (cytosol)
   Genes: WP_242862642.1

47. anteisoheptadecanoyl-phosphatidate cytidylyltransferase, EC 2.7.7.41
   CTP + 1,2-dianteisoheptadecanoyl-sn-glycerol 3-phosphate -> PPi + H+ + CDP-1,2-dianteisoheptadecanoylglycerol  (cytosol)
   Genes: WP_061857457.1

48. anteisoheptadecanoyl-CDPdiacylglycerol-serine O-phosphatidyltransferase, EC 2.7.8.8
   CDP-1,2-dianteisoheptadecanoylglycerol + L-Serine -> Dianteisoheptadecanoylphosphatidylserine + CMP + 2 H+  (cytosol)
   Genes: WP_061858202.1

49. anteisoheptadecanoyl-phosphatidylserine decarboxylase, EC 4.1.1.65
   2 H+ + Dianteisoheptadecanoylphosphatidylserine -> Dianteisoheptadecanoylphosphatidylethanolamine + CO2  (cytosol)
   Genes: WP_061859179.1

50. anteisoheptadecanoyl-CDPdiacylglycerol:sn-glycerol-3-phosphate 3-phosphatidyltransferase, EC 2.7.8.5
   Glycerol-3-phosphate + CDP-1,2-dianteisoheptadecanoylglycerol <-> Dianteisoheptadecanoylphosphatidylglycerophosphate + CMP  (cytosol)
   Genes: WP_061857438.1

51. Glycerophosphodiester phosphodiesterase (Glycerophosphoglycerol), EC 3.1.4.46
   Glycerophosphoglycerol + H2O -> Glycerol + H+ + Glycerol-3-phosphate  (cytosol)
   Genes: WP_061858713.1

52. isopentadecanoyl-CDPdiacylglycerol:sn-glycerol-3-phosphate 3-phosphatidyltransferase, EC 2.7.8.5
   Glycerol-3-phosphate + CDP-1,2-diisopentadecanoylglycerol <-> Diisopentadecanoylphosphatidylglycerophosphate + CMP  (cytosol)
   Genes: WP_061857438.1

53. anteisopentadecanoyl-CDPdiacylglycerol:sn-glycerol-3-phosphate 3-phosphatidyltransferase, EC 2.7.8.5
   Glycerol-3-phosphate + CDP-1,2-dianteisopentadecanoylglycerol <-> Dianteisopentadecanoylphosphatidylglycerophosphate + CMP  (cytosol)
   Genes: WP_061857438.1

54. Phosphatidylglycerol synthase (n-C16:0), EC 2.7.8.5
   CDP-1,2-dihexadecanoylglycerol + Glycerol-3-phosphate <-> Phosphatidylglycerophosphate dihexadecanoyl + CMP  (cytosol)
   Genes: WP_061857438.1

55. Phosphatidylglycerol synthase (n-C18:1), EC 2.7.8.5
   CDP-1,2-dioctadec-11-enoylglycerol + Glycerol-3-phosphate <-> Phosphatidylglycerophosphate dioctadec-11-enoyl + CMP  (cytosol)
   Genes: WP_061857438.1

56. isohexadecanoyl-CDPdiacylglycerol:sn-glycerol-3-phosphate 3-phosphatidyltransferase, EC 2.7.8.5
   Glycerol-3-phosphate + CDP-1,2-diisohexadecanoylglycerol <-> Diisohexadecanoylphosphatidylglycerophosphate + CMP  (cytosol)
   Genes: WP_061857438.1

57. Phosphatidylglycerol synthase (n-C18:0), EC 2.7.8.5
   Glycerol-3-phosphate + CDP-1,2-dioctadecanoylglycerol <-> Phosphatidylglycerophosphate dioctadecanoyl + CMP  (cytosol)
   Genes: WP_061857438.1

58. phosphatidylglycerol phosphate phosphatase (n-C18:0), EC 3.1.3.27
   H2O + Phosphatidylglycerophosphate dioctadecanoyl -> Phosphate + H+ + Phosphatidylglycerol dioctadecanoyl  (cytosol)

59. stearoyl-cardiolipin synthase
   2 Phosphatidylglycerol dioctadecanoyl -> Glycerol + Stearoylcardiolipin (B. subtilis)  (cytosol)

60. Glycerophosphodiester phosphodiesterase (Glycerophosphoserine), EC 3.1.4.46
   Glycerophosphoserine + H2O <-> L-Serine + H+ + Glycerol-3-phosphate  (cytosol)
   Genes: WP_061858713.1

61. isohexadecanoyl-CDPdiacylglycerol-serine O-phosphatidyltransferase, EC 2.7.8.8
   CDP-1,2-diisohexadecanoylglycerol + L-Serine -> Diisohexadecanoylphosphatidylserine + CMP + 2 H+  (cytosol)
   Genes: WP_061858202.1

62. isohexadecanoyl-phosphatidylserine decarboxylase, EC 4.1.1.65
   2 H+ + Diisohexadecanoylphosphatidylserine -> Diisohexadecanoylphosphatidylethanolamine + CO2  (cytosol)
   Genes: WP_061859179.1

63. isotetradecanoyl-CDPdiacylglycerol-serine O-phosphatidyltransferase, EC 2.7.8.8
   CDP-1,2-diisotetradecanoylglycerol + L-Serine -> Diisotetradecanoylphosphatidylserine + CMP + 2 H+  (cytosol)
   Genes: WP_061858202.1

64. isotetradecanoyl-phosphatidylserine decarboxylase, EC 4.1.1.65
   2 H+ + Diisotetradecanoylphosphatidylserine -> Diisotetradecanoylphosphatidylethanolamine + CO2  (cytosol)
   Genes: WP_061859179.1

65. Phosphatidylserine syntase (n-C16:1), EC 2.7.8.8
   CDP-1,2-dihexadec-9-enoylglycerol + L-Serine -> phosphatidylserine dihexadec-9-enoyl + CMP + 2 H+  (cytosol)
   Genes: WP_061858202.1

66. Phosphatidylserine decarboxylase (n-C16:1), EC 4.1.1.65
   2 H+ + phosphatidylserine dihexadec-9-enoyl -> phosphatidylethanolamine dihexadec-9enoyl + CO2  (cytosol)
   Genes: WP_061859179.1

67. anteisopentadecanoyl-CDPdiacylglycerol-serine O-phosphatidyltransferase, EC 2.7.8.8
   CDP-1,2-dianteisopentadecanoylglycerol + L-Serine -> Dianteisopentadecanoylphosphatidylserine + CMP + 2 H+  (cytosol)
   Genes: WP_061858202.1

68. anteisopentadecanoyl-phosphatidylserine decarboxylase, EC 4.1.1.65
   2 H+ + Dianteisopentadecanoylphosphatidylserine -> Dianteisopentadecanoylphosphatidylethanolamine + CO2  (cytosol)
   Genes: WP_061859179.1

69. Phosphatidylserine syntase (n-C18:0), EC 2.7.8.8
   L-Serine + CDP-1,2-dioctadecanoylglycerol -> CMP + 2 H+ + phosphatidylserine dioctadecanoyl  (cytosol)
   Genes: WP_061858202.1

70. Phosphatidylserine decarboxylase (n-C18:0), EC 4.1.1.65
   phosphatidylserine dioctadecanoyl + 2 H+ -> phosphatidylethanolamine dioctadecanoyl + CO2  (cytosol)
   Genes: WP_061859179.1

71. Phosphatidylserine syntase (n-C12:0), EC 2.7.8.8
   L-Serine + CDP-1,2-didodecanoylglycerol -> CMP + 2 H+ + phosphatidylserine didodecanoyl  (cytosol)
   Genes: WP_061858202.1

72. Phosphatidylserine decarboxylase (n-C12:0), EC 4.1.1.65
   phosphatidylserine didodecanoyl + 2 H+ -> phosphatidylethanolamine didodecanoyl + CO2  (cytosol)
   Genes: WP_061859179.1

73. isopentadecanoyl-CDPdiacylglycerol-serine O-phosphatidyltransferase, EC 2.7.8.8
   L-Serine + CDP-1,2-diisopentadecanoylglycerol -> CMP + 2 H+ + Diisopentadecanoylphosphatidylserine  (cytosol)
   Genes: WP_061858202.1

74. isopentadecanoyl-phosphatidylserine decarboxylase, EC 4.1.1.65
   Diisopentadecanoylphosphatidylserine + 2 H+ -> Diisopentadecanoylphosphatidylethanolamine + CO2  (cytosol)
   Genes: WP_061859179.1

75. isoheptadecanoyl-CDPdiacylglycerol-serine O-phosphatidyltransferase, EC 2.7.8.8
   CDP-1,2-diisoheptadecanoylglycerol + L-Serine -> Diisoheptadecanoylphosphatidylserine + CMP + 2 H+  (cytosol)
   Genes: WP_061858202.1

76. isoheptadecanoyl-phosphatidylserine decarboxylase, EC 4.1.1.65
   2 H+ + Diisoheptadecanoylphosphatidylserine -> Diisoheptadecanoylphosphatidylethanolamine + CO2  (cytosol)
   Genes: WP_061859179.1

77. Phosphatidylserine syntase (n-C18:1), EC 2.7.8.8
   L-Serine + CDP-1,2-dioctadec-11-enoylglycerol -> phosphatidylserine dioctadec-11-enoyl + CMP + 2 H+  (cytosol)
   Genes: WP_061858202.1

78. Phosphatidylserine decarboxylase (n-C18:1), EC 4.1.1.65
   2 H+ + phosphatidylserine dioctadec-11-enoyl -> phosphatidylethanolamine dioctadec-11-enoyl + CO2  (cytosol)
   Genes: WP_061859179.1

79. Phosphatidylserine syntase (n-C16:0), EC 2.7.8.8
   L-Serine + CDP-1,2-dihexadecanoylglycerol -> CMP + 2 H+ + phosphatidylserine dihexadecanoyl  (cytosol)
   Genes: WP_061858202.1

80. Phosphatidylserine decarboxylase (n-C16:0), EC 4.1.1.65
   phosphatidylserine dihexadecanoyl + 2 H+ -> phosphatidylethanolamine dihexadecanoyl + CO2  (cytosol)
   Genes: WP_061859179.1

81. isoheptadecanoyl-CDPdiacylglycerol:sn-glycerol-3-phosphate 3-phosphatidyltransferase, EC 2.7.8.5
   Glycerol-3-phosphate + CDP-1,2-diisoheptadecanoylglycerol <-> Diisoheptadecanoylphosphatidylglycerophosphate + CMP  (cytosol)
   Genes: WP_061857438.1

82. glycerol-3-phosphate acyltransferase (C16:0), EC 2.3.1.15
   Palmitoyl-ACP + 2 H+ + Glycerol-3-phosphate -> 1-hexadecanoyl-sn-glycerol 3-phosphate + ACP  (cytosol)
   Genes: WP_061857481.1 or WP_061858586.1

83. isotetradecanoyl-CDPdiacylglycerol:sn-glycerol-3-phosphate 3-phosphatidyltransferase, EC 2.7.8.5
   Glycerol-3-phosphate + CDP-1,2-diisotetradecanoylglycerol <-> Diisotetradecanoylphosphatidylglycerophosphate + CMP  (cytosol)
   Genes: WP_061857438.1

84. Phosphatidylglycerol synthase (n-C12:0), EC 2.7.8.5
   Glycerol-3-phosphate + CDP-1,2-didodecanoylglycerol <-> Phosphatidylglycerophosphate didodecanoyl + CMP  (cytosol)
   Genes: WP_061857438.1

85. Phosphatidylglycerol synthase (n-C16:1), EC 2.7.8.5
   Glycerol-3-phosphate + CDP-1,2-dihexadec-9-enoylglycerol <-> Phosphatidylglycerophosphate dihexadec-9-enoyl + CMP  (cytosol)
   Genes: WP_061857438.1

86. 7-methyl-3-hydroxy-octanoyl-ACP hydro-lyase, EC 4.2.1.0
   7-methyl-3-hydroxy-octanoyl-ACP <-> 7-methyl-trans-oct-2-enoyl-ACP + H2O  (cytosol)
   Genes: WP_061858580.1

87. anteisoheptadecanoyl-UDP-glucosyltransferase (monoglucosyl)
   UDP-glucose + 1,2-Dianteisoheptadecanoyl-sn-glycerol <-> Monoglucosyl-1,2 dianteisoheptadecanoylglycerol + UDP  (cytosol)
   Genes: WP_061858026.1

88. anteisoheptadecanoyl-UDP-glucosyltransferase (diglucosyl)
   UDP-glucose + Monoglucosyl-1,2 dianteisoheptadecanoylglycerol <-> Diglucosyl-1,2 dianteisoheptadecanoylglycerol + UDP  (cytosol)
   Genes: WP_061858026.1

89. NAD kinase (dTTP), EC 2.7.1.23
   TTP + NAD -> dTDP + NADP + H+  (cytosol)
   Genes: WP_061857392.1

90. palmitoyl-lipoteichoic acid synthesis (n=24), linked, N-acetylglucosamine substituted, EC 2.7.8.-
   Palmitoyllipoteichoic acid (n=24), linked, unsubstituted + 24 UDP-N-acetylglucosamine <-> Palmitoyllipoteichoic acid (n=24), linked, N-acetyl-D-glucosamine + 24 UDP  (cytosol)
   Genes: WP_061858060.1

91. methionyl aminopeptidase
   gly-pro-L + H2O -> L-Proline + Glycine  (cytosol)
   Genes: WP_061858415.1 or WP_061858290.1

92. lactate oxidation, EC 1.1.2.3
   L-Lactate + Ubiquinone-8 -> Ubiquinol-8 + Pyruvate  (cytosol)
   Genes: WP_061857673.1

93. pyruvate ferredoxin oxidoreductase, EC 1.2.7.1
   Reducedferredoxin + CO2 + Acetyl-CoA + H+ <-> Oxidizedferredoxin + CoA + Pyruvate  (cytosol)
   Genes: WP_061859224.1 or WP_061859226.1 or WP_061859225.1 or WP_061859227.1 or WP_061856992.1 or WP_061858273.1

94. pyruvate carboxylase
   H2O + ATP + CO2 + Pyruvate -> ADP + Phosphate + Oxaloacetate + 2 H+  (cytosol)

95. isopentadecanoyl-Diacylglycerol kinase, EC 2.7.1.107
   1,2-Diisopentadecanoyl-sn-glycerol + ATP <-> 1,2-diisopentadecanoyl-sn-glycerol 3-phosphate + ADP  (cytosol)
   Genes: WP_242862642.1

96. isopentadecanoyl-phosphatidate cytidylyltransferase, EC 2.7.7.41
   CTP + 1,2-diisopentadecanoyl-sn-glycerol 3-phosphate -> PPi + H+ + CDP-1,2-diisopentadecanoylglycerol  (cytosol)
   Genes: WP_061857457.1

97. anteisopentadecanoyl-lipoteichoic acid synthesis (n=24), linked, N-acetylglucosamine substituted, EC 2.7.8.-
   Anteisopentadecanoyllipoteichoic acid (n=24), linked, unsubstituted + 24 UDP-N-acetylglucosamine <-> Anteisopentadecanoyllipoteichoic acid (n=24), linked, N-acetyl-D-glucosamine + 24 UDP  (cytosol)
   Genes: WP_061858060.1

98. diacylglycerol kinase (n-C18:1), EC 2.7.1.107
   1,2-Diacyl-sn-glycerol dioctadec-11-enoyl + ATP <-> 1,2-dioctadec-11-enoyl-sn-glycerol 3-phosphate + ADP  (cytosol)
   Genes: WP_242862642.1

99. CDP-diacylglycerol synthetase (n-C18:1), EC 2.7.7.41
   CTP + 1,2-dioctadec-11-enoyl-sn-glycerol 3-phosphate -> PPi + H+ + CDP-1,2-dioctadec-11-enoylglycerol  (cytosol)
   Genes: WP_061857457.1